Thiamine Metabolism/Exchange in an organism or community that the file does not name
Subsystem of BIFADO (epalanques/MSBHH), a genome-scale metabolic model of an organism or community that the file does not name. It holds 1 reaction.

Boundary reactions, boundary, both ways: Thiamin_C12H17N4OS.